Geraniol degradation in Bacteroides fragilis CL05T00C42
Subsystem of AGORA2 Bacteroides fragilis CL05T00C42, a genome-scale metabolic model of Bacteroides fragilis CL05T00C42, version 2.01. It holds 3 reactions and 6 genes.

1. geranyl-diphosphate diphosphate-lyase [(3R)-linalool-forming]
   Geranyl diphosphate + Water ⇌ (3R)-Linalool + Diphosphate  (cytosol)
   Genes: HMPREF1079_RS10305 or WP_005790931.1

2. geranial:NAD+ oxidoreductase
   Water + Nicotinamide adenine dinucleotide + trans-Citral ⇌ Geranic acid + 2 proton + Nicotinamide adenine dinucleotide - reduced  (cytosol)
   Genes: WP_005784257.1 or HMPREF1079_RS13235

3. 3-hydroxy-3-(4-methylpent-3-en-1-yl)glutaryl-CoA acetate-lyase
   3-Hydroxy-3-(4-methylpent-3-en-1-yl)glutaryl-CoA ⇌ 7-Methyl-3-oxo-6-octenoyl-CoA + Acetate  (cytosol)
   Genes: HMPREF1079_RS19130 or WP_005786611.1